stearate biosynthesis IV in Isoalcanivorax pacificus
Subsystem of Alcanivorax-pacificus (paromita98/RECONSTRUCTION-OF-GENOME-SCALE-METABOLIC-MODEL), a genome-scale metabolic model of Isoalcanivorax pacificus. It holds 82 reactions and 10 genes.

- ATP + CoA + Butyrate → PPi + H+ + AMP + Butyryl-CoA in the cytosol. Butanoate:CoA ligase (AMP-forming) (EC 6.2.1.3), no gene assigned.
- ATP + CoA + Palmitate → PPi + H+ + AMP + Palmitoyl-CoA in the cytosol. Palmitate:CoA ligase (AMP-forming) (EC 6.2.1.3), no gene assigned.
- ATP + CoA + fa1 → PPi + AMP + fa1coa in the cytosol. FACOAL140(ISO) (EC 6.2.1.3), no gene assigned.
- ATP + CoA + fa4 → PPi + AMP + fa4coa in the cytosol. FACOAL150(anteiso) (EC 6.2.1.3), no gene assigned.
- ATP + CoA + fa3 → PPi + AMP + fa3coa in the cytosol. FACOAL150(ISO) (EC 6.2.1.3), no gene assigned.
- ATP + CoA + fa6 → PPi + AMP + fa6coa in the cytosol. FACOAL160(ISO) (EC 6.2.1.3), no gene assigned.
- ATP + CoA + fa12 → PPi + AMP + fa12coa in the cytosol. FACOAL170(anteiso) (EC 6.2.1.3), no gene assigned.
- ATP + CoA + fa11 → PPi + AMP + fa11coa in the cytosol. FACOAL170(ISO) (EC 6.2.1.3), no gene assigned.
- (R)-3-Hydroxybutanoyl-[acyl-carrier protein] → H2O + But-2-enoyl-[acyl-carrier protein] in the cytosol. (3R)-3-Hydroxybutanoyl-[acyl-carrier-protein] hydro-lyase (EC 4.2.1.59, 4.2.1.58, 4.2.1.60, 4.2.1.61), encoded by NZ_CP004387_1_2736362_2735931 or NZ_CP004387_1_2795094_2795603.
- (R)-3-Hydroxyacyl-[acyl-carrier protein] ⇌ H2O + But-2-enoyl-[acyl-carrier protein] in the cytosol. 3-hydroxyacyl-[acyl-carrier-protein] dehydratase (n-C4:0) (EC 4.2.1.59, 4.2.1.58, 4.2.1.60, 4.2.1.61), encoded by NZ_CP004387_1_2736362_2735931 or NZ_CP004387_1_2795094_2795603.
- D-3-Hydroxyhexanoyl-[acp] ⇌ H2O + (2E)-Hexenoyl-[acp] in the cytosol. (3R)-3-Hydroxybutanoyl-[acyl-carrier-protein] hydro-lyase (EC 2.3.1.86), encoded by NZ_CP004387_1_1498145_1499656 or NZ_CP004387_1_2578796_2577306 or NZ_CP004387_1_2736362_2735931 or NZ_CP004387_1_2795094_2795603 or NZ_CP004387_1_4140380_4138749.
- R-3-hydroxypalmitoyl-acyl-carrierprotein- ⇌ H2O + (2E)-Hexadecenoyl-[acp] in the cytosol. (3R)-3-Hydroxypalmitoyl-[acyl-carrier-protein] hydro-lyase (EC 2.3.1.86), encoded by NZ_CP004387_1_1498145_1499656 or NZ_CP004387_1_2578796_2577306 or NZ_CP004387_1_2736362_2735931 or NZ_CP004387_1_2795094_2795603 or NZ_CP004387_1_4140380_4138749.
- (R)-3-Hydroxyoctanoyl-[acyl-carrier protein] → H2O + (2E)-Octenoyl-[acp] in the cytosol. (3R)-3-Hydroxybutanoyl-[acyl-carrier-protein] hydro-lyase (EC 2.3.1.86), encoded by NZ_CP004387_1_1498145_1499656 or NZ_CP004387_1_2578796_2577306 or NZ_CP004387_1_2736362_2735931 or NZ_CP004387_1_2795094_2795603 or NZ_CP004387_1_4140380_4138749.
- HMA ⇌ H2O + (2E)-Tetradecenoyl-[acp] in the cytosol. (3R)-3-Hydroxypalmitoyl-[acyl-carrier-protein] hydro-lyase (EC 2.3.1.86), encoded by NZ_CP004387_1_1498145_1499656 or NZ_CP004387_1_2578796_2577306 or NZ_CP004387_1_2736362_2735931 or NZ_CP004387_1_2795094_2795603 or NZ_CP004387_1_4140380_4138749.
- NADP + R-3-hydroxypalmitoyl-acyl-carrierprotein- ⇌ H+ + NADPH + 3-oxohexadecanoyl-acp in the cytosol. (3R)-3-Hydroxypalmitoyl-[acyl-carrier-protein]:NADP+ oxidoreductase (EC 2.3.1.86), encoded by NZ_CP004387_1_1498145_1499656 or NZ_CP004387_1_1878722_1879459 or NZ_CP004387_1_2578796_2577306 or NZ_CP004387_1_4140380_4138749.
- NADP + D-3-Hydroxyhexanoyl-[acp] ⇌ H+ + NADPH + 3-Oxohexanoyl-[acp] in the cytosol. (3R)-3-Hydroxyhexanoyl-[acyl-carrier-protein]:NADP+ oxidoreductase (EC 2.3.1.86), encoded by NZ_CP004387_1_1498145_1499656 or NZ_CP004387_1_1878722_1879459 or NZ_CP004387_1_2578796_2577306 or NZ_CP004387_1_4140380_4138749.
- NADP + (R)-3-Hydroxybutanoyl-[acyl-carrier protein] ⇌ H+ + NADPH + Acetoacetyl-ACP in the cytosol. (3R)-3-Hydroxybutanoyl-[acyl-carrier protein]:NADP+ oxidoreductase (EC 2.3.1.86), encoded by NZ_CP004387_1_1498145_1499656 or NZ_CP004387_1_1878722_1879459 or NZ_CP004387_1_2578796_2577306 or NZ_CP004387_1_4140380_4138749.
- NADP + D-3-Hydroxydodecanoyl-[acp] ⇌ H+ + NADPH + 3-oxododecanoyl-acp in the cytosol. (3R)-3-Hydroxydodecanoyl-[acyl-carrier-protein]:NADP+ oxidoreductase (EC 2.3.1.86), encoded by NZ_CP004387_1_1498145_1499656 or NZ_CP004387_1_1878722_1879459 or NZ_CP004387_1_2578796_2577306 or NZ_CP004387_1_4140380_4138749.
- NADP + (R)-3-Hydroxyoctanoyl-[acyl-carrier protein] ⇌ H+ + NADPH + 3-oxooctanoyl-acp in the cytosol. (3R)-3-Hydroxyoctanoyl-[acyl-carrier-protein]:NADP+ oxidoreductase (EC 2.3.1.86), encoded by NZ_CP004387_1_1498145_1499656 or NZ_CP004387_1_1878722_1879459 or NZ_CP004387_1_2578796_2577306 or NZ_CP004387_1_4140380_4138749.
- NADP + HMA ⇌ H+ + NADPH + 3-oxotetradecanoyl-acp in the cytosol. (3R)-3-Hydroxytetradecanoyl-[acyl-carrier-protein]:NADP+ oxidoreductase (EC 2.3.1.86), encoded by NZ_CP004387_1_1498145_1499656 or NZ_CP004387_1_1878722_1879459 or NZ_CP004387_1_2578796_2577306 or NZ_CP004387_1_4140380_4138749.
- H+ + Octanoyl-ACP + Malonyl-acyl-carrierprotein- → CO2 + 3-oxodecanoyl-acp + ACP in the cytosol. Octanoyl-[acyl-carrier protein]:malonyl-[acyl-carrier-protein] C-acyltransferase (decarboxylating) (EC 2.3.1.86), encoded by NZ_CP004387_1_1498145_1499656 or NZ_CP004387_1_1880070_1881305 or NZ_CP004387_1_2578796_2577306 or NZ_CP004387_1_2795694_2796902 or NZ_CP004387_1_4140380_4138749.
- H+ + NADPH + 3-oxodecanoyl-acp → NADP + (R)-3-Hydroxydecanoyl-[acyl-carrier protein] in the cytosol. (3R)-3-Hydroxydecanoyl-[acyl-carrier-protein]:NADP+ oxidoreductase (EC 2.3.1.86), encoded by NZ_CP004387_1_1498145_1499656 or NZ_CP004387_1_1878722_1879459 or NZ_CP004387_1_2578796_2577306 or NZ_CP004387_1_4140380_4138749.
- (R)-3-Hydroxydecanoyl-[acyl-carrier protein] ⇌ H2O + (2E)-Decenoyl-[acp] in the cytosol. (3R)-3-Hydroxybutanoyl-[acyl-carrier-protein] hydro-lyase (EC 2.3.1.86), encoded by NZ_CP004387_1_1498145_1499656 or NZ_CP004387_1_2578796_2577306 or NZ_CP004387_1_2736362_2735931 or NZ_CP004387_1_2795094_2795603 or NZ_CP004387_1_4140380_4138749.
- H+ + Myristoyl-ACP + Malonyl-acyl-carrierprotein- → CO2 + 3-oxohexadecanoyl-acp + ACP in the cytosol. Tetradecanoyl-[acyl-carrier protein]:malonyl-[acyl-carrier-protein] C-acyltransferase (decarboxylating) (EC 2.3.1.86), encoded by NZ_CP004387_1_1498145_1499656 or NZ_CP004387_1_1880070_1881305 or NZ_CP004387_1_2578796_2577306 or NZ_CP004387_1_2795694_2796902 or NZ_CP004387_1_4140380_4138749.
- H+ + Dodecanoyl-ACP + Malonyl-acyl-carrierprotein- → CO2 + 3-oxotetradecanoyl-acp + ACP in the cytosol. dodecanoyl-[acyl-carrier-protein]:malonyl-[acyl-carrier-protein] C-acyltransferase (decarboxylating) (EC 2.3.1.86), encoded by NZ_CP004387_1_1498145_1499656 or NZ_CP004387_1_1880070_1881305 or NZ_CP004387_1_2578796_2577306 or NZ_CP004387_1_2795694_2796902 or NZ_CP004387_1_4140380_4138749.
- H+ + Butyryl-ACP + Malonyl-acyl-carrierprotein- → CO2 + 3-Oxohexanoyl-[acp] + ACP in the cytosol. butyryl-[acyl-carrier protein]:malonyl-[acyl-carrier-protein] C-acyltransferase (decarboxylating) (EC 2.3.1.86), encoded by NZ_CP004387_1_1498145_1499656 or NZ_CP004387_1_1880070_1881305 or NZ_CP004387_1_2578796_2577306 or NZ_CP004387_1_2795694_2796902 or NZ_CP004387_1_4140380_4138749.
- H+ + Decanoyl-ACP + Malonyl-acyl-carrierprotein- → CO2 + 3-oxododecanoyl-acp + ACP in the cytosol. Decanoyl-[acyl-carrier protein]:malonyl-[acyl-carrier-protein] C-acyltransferase (decarboxylating) (EC 2.3.1.86), encoded by NZ_CP004387_1_1498145_1499656 or NZ_CP004387_1_1880070_1881305 or NZ_CP004387_1_2578796_2577306 or NZ_CP004387_1_2795694_2796902 or NZ_CP004387_1_4140380_4138749.
- H+ + Hexanoyl-ACP + Malonyl-acyl-carrierprotein- → CO2 + 3-oxooctanoyl-acp + ACP in the cytosol. hexanoyl-[acyl-carrier protein]:malonyl-[acyl-carrier-protein] C-acyltransferase (decarboxylating) (EC 2.3.1.86), encoded by NZ_CP004387_1_1498145_1499656 or NZ_CP004387_1_1880070_1881305 or NZ_CP004387_1_2578796_2577306 or NZ_CP004387_1_2795694_2796902 or NZ_CP004387_1_4140380_4138749.
- H2O + Dodecanoyl-ACP → H+ + ACP + ddca in the cytosol. Dodecanoyl-[acyl-carrier-protein] hydrolase (EC 3.1.2.21), encoded by NZ_CP004387_1_391663_389438 or NZ_CP004387_1_515830_513470.
- ATP + CoA + ddca → PPi + H+ + AMP + Lauroyl-CoA in the cytosol. acyl-coenzyme A ligase (EC 6.2.1.3), no gene assigned.
- R-3-hydroxypalmitoyl-acyl-carrierprotein- ⇌ H2O + 2-Hexadecenoyl-[acyl-carrier protein] in the cytosol. (3R)-3-Hydroxypalmitoyl-[acyl-carrier protein] hydro-lyase (EC 4.2.1.59, 4.2.1.58, 4.2.1.60, 4.2.1.61), encoded by NZ_CP004387_1_2736362_2735931 or NZ_CP004387_1_2795094_2795603.
- H+ + Malonyl-acyl-carrierprotein- + cis-dec-3-enoyl-[acyl-carrier protein] → CO2 + ACP + 3-oxo-cis-dodec-5-enoyl-[acyl-carrier protein] in the cytosol. 3-oxoacyl-[acyl-carrier-protein] synthase (n-C12:1) (EC 2.3.1.179, 2.3.1.41), encoded by NZ_CP004387_1_1880070_1881305 or NZ_CP004387_1_2795694_2796902.
- H+ + NADPH + 3-oxo-cis-dodec-5-enoyl-[acyl-carrier protein] ⇌ NADP + (R)-3-hydroxy-cis-dodec-5-enoyl-[acyl-carrier protein] in the cytosol. 3-oxoacyl-[acyl-carrier-protein] reductase (n-C12:1) (EC 1.1.1.100), encoded by NZ_CP004387_1_1878722_1879459.
- (R)-3-hydroxy-cis-dodec-5-enoyl-[acyl-carrier protein] → H2O + trans-3-cis-5-dodecenoyl-[acyl-carrier protein] in the cytosol. 3-hydroxyacyl-[acyl-carrier-protein] dehydratase (n-C12:1) (EC 4.2.1.59, 4.2.1.58, 4.2.1.60, 4.2.1.61), encoded by NZ_CP004387_1_2736362_2735931 or NZ_CP004387_1_2795094_2795603.
- H+ + Malonyl-acyl-carrierprotein- + cis-dodec-5-enoyl-[acyl-carrier protein] → CO2 + ACP + 3-oxo-cis-myristol-7-eoyl-[acyl-carrier protein] in the cytosol. 3-oxoacyl-[acyl-carrier-protein] synthase (n-C14:1) (EC 2.3.1.179, 2.3.1.41), encoded by NZ_CP004387_1_1880070_1881305 or NZ_CP004387_1_2795694_2796902.
- H+ + NADPH + 3-oxo-cis-myristol-7-eoyl-[acyl-carrier protein] ⇌ NADP + (R)-3-hydroxy-cis-myristol-7-eoyl-[acyl-carrier protein] in the cytosol. 3-oxoacyl-[acyl-carrier-protein] reductase (n-C14:1) (EC 1.1.1.100), encoded by NZ_CP004387_1_1878722_1879459.
- (R)-3-hydroxy-cis-myristol-7-eoyl-[acyl-carrier protein] → H2O + trans-3-cis-7-myristoleoyl-[acyl-carrier protein] in the cytosol. 3-hydroxyacyl-[acyl-carrier-protein] dehydratase (n-C14:1) (EC 4.2.1.59, 4.2.1.58, 4.2.1.60, 4.2.1.61), encoded by NZ_CP004387_1_2736362_2735931 or NZ_CP004387_1_2795094_2795603.
- H+ + Malonyl-acyl-carrierprotein- + Tetradecenoyl-ACP → CO2 + ACP + 3-oxo-cis-palm-9-eoyl-[acyl-carrier protein] in the cytosol. 3-oxoacyl-[acyl-carrier-protein] synthase (n-C16:1) (EC 2.3.1.179, 2.3.1.41), encoded by NZ_CP004387_1_1880070_1881305 or NZ_CP004387_1_2795694_2796902.
- H+ + NADPH + 3-oxo-cis-palm-9-eoyl-[acyl-carrier protein] ⇌ NADP + (R)-3-hydroxy-cis-palm-9-eoyl-[acyl-carrier protein] in the cytosol. 3-oxoacyl-[acyl-carrier-protein] reductase (n-C16:1) (EC 1.1.1.100), encoded by NZ_CP004387_1_1878722_1879459.
- (R)-3-hydroxy-cis-palm-9-eoyl-[acyl-carrier protein] → H2O + trans-3-cis-9-palmitoleoyl-[acyl-carrier protein] in the cytosol. 3-hydroxyacyl-[acyl-carrier-protein] dehydratase (n-C16:1) (EC 4.2.1.59, 4.2.1.58, 4.2.1.60, 4.2.1.61), encoded by NZ_CP004387_1_2736362_2735931 or NZ_CP004387_1_2795094_2795603.
- H+ + Malonyl-acyl-carrierprotein- + Palmitoyl-ACP → CO2 + ACP + 3-Oxooctadecanoyl-[acyl-carrier protein] in the cytosol. 3-oxoacyl-[acyl-carrier-protein] synthase (n-C18:0) (EC 2.3.1.179, 2.3.1.41), encoded by NZ_CP004387_1_1880070_1881305 or NZ_CP004387_1_2795694_2796902.
- H+ + NADPH + 3-Oxooctadecanoyl-[acyl-carrier protein] ⇌ NADP + R-3-Hydroxyoctadecanoyl-acyl-carrierprotein- in the cytosol. 3-oxoacyl-[acyl-carrier-protein] reductase (n-C18:0) (EC 1.1.1.100), encoded by NZ_CP004387_1_1878722_1879459.
- R-3-Hydroxyoctadecanoyl-acyl-carrierprotein- → H2O + trans-octadec-2-enoyl-[acyl-carrier protein] in the cytosol. 3-hydroxyacyl-[acyl-carrier-protein] dehydratase (n-C18:0) (EC 4.2.1.59, 4.2.1.58, 4.2.1.60, 4.2.1.61), encoded by NZ_CP004387_1_2736362_2735931 or NZ_CP004387_1_2795094_2795603.
- H+ + Malonyl-acyl-carrierprotein- + Hexadecenoyl-ACP → CO2 + ACP + 3-oxo-cis-vacc-11-enoyl-[acyl-carrier protein] in the cytosol. 3-oxoacyl-[acyl-carrier-protein] synthase (n-C18:1) (EC 2.3.1.179, 2.3.1.41), encoded by NZ_CP004387_1_1880070_1881305 or NZ_CP004387_1_2795694_2796902.
- H+ + NADPH + 3-oxo-cis-vacc-11-enoyl-[acyl-carrier protein] ⇌ NADP + (R)-3-hydroxy-cis-vacc-11-enoyl-[acyl-carrier protein] in the cytosol. 3-oxoacyl-[acyl-carrier-protein] reductase (n-C18:1) (EC 1.1.1.100), encoded by NZ_CP004387_1_1878722_1879459.
- (R)-3-hydroxy-cis-vacc-11-enoyl-[acyl-carrier protein] → H2O + trans-3-cis-11-vacceoyl-[acyl-carrier protein] in the cytosol. 3-hydroxyacyl-[acyl-carrier-protein] dehydratase (n-C18:1) (EC 4.2.1.59, 4.2.1.58, 4.2.1.60, 4.2.1.61), encoded by NZ_CP004387_1_2736362_2735931 or NZ_CP004387_1_2795094_2795603.
- H2O + Decanoyl-ACP → H+ + ACP + Decanoate in the cytosol. fatty-acyl-ACP hydrolase (EC 3.1.2.14), no gene assigned.
- ATP + CoA + Decanoate → PPi + H+ + AMP + Decanoyl-CoA in the cytosol. fatty-acid--CoA ligase (decanoate), peroxisomal (EC 6.2.1.3), no gene assigned.
- H2O + Myristoyl-ACP → H+ + ACP + Myristic acid in the cytosol. fatty-acyl-ACP hydrolase (EC 3.1.2.14), no gene assigned.
- ATP + CoA + Myristic acid → PPi + H+ + AMP + Myristoyl-CoA in the cytosol. acyl-coenzyme A ligase (EC 6.2.1.3), no gene assigned.
- H2O + Octanoyl-ACP → H+ + ACP + octanoate in the cytosol. fatty-acyl-ACP hydrolase (EC 3.1.2.14), no gene assigned.
- ATP + CoA + octanoate → PPi + H+ + AMP + Octanoyl-CoA in the cytosol. octanoyl-CoA ligase (EC 6.2.1.3), no gene assigned.
- ATP [cytosol] + CoA [cytosol] + H+ [extracellular space] + Decanoate [extracellular space] → PPi [cytosol] + 2 H+ [cytosol] + AMP [cytosol] + Decanoyl-CoA [cytosol]. fatty-acid-CoA ligase (decanoate transport via vectoral Co-A coupling) (EC 6.2.1.3), no gene assigned.
- ATP [cytosol] + CoA [cytosol] + H+ [extracellular space] + ddca [extracellular space] → PPi [cytosol] + 2 H+ [cytosol] + AMP [cytosol] + Lauroyl-CoA [cytosol]. fatty-acid-CoA ligase (dodecanoate transport via vectoral Co-A coupling) (EC 6.2.1.3), no gene assigned.
- ATP [cytosol] + CoA [cytosol] + H+ [extracellular space] + Myristic acid [extracellular space] → PPi [cytosol] + 2 H+ [cytosol] + AMP [cytosol] + Myristoyl-CoA [cytosol]. fatty-acid-CoA ligase (tetradecanoate transport via vectoral Co-A coupling) (EC 6.2.1.3), no gene assigned.
- ATP [cytosol] + CoA [cytosol] + H+ [extracellular space] + tetradecenoate [extracellular space] → PPi [cytosol] + H+ [cytosol] + AMP [cytosol] + Tetradecenoyl-CoA [cytosol]. fatty-acid-CoA ligase (tetradecenoate transport via vectoral Co-A coupling) (EC 6.2.1.3), no gene assigned.
- ATP [cytosol] + CoA [cytosol] + H+ [extracellular space] + Palmitate [extracellular space] → PPi [cytosol] + 2 H+ [cytosol] + AMP [cytosol] + Palmitoyl-CoA [cytosol]. fatty-acid-CoA ligase (hexadecanoate transport via vectoral Co-A coupling) (EC 6.2.1.3), no gene assigned.
- ATP [cytosol] + CoA [cytosol] + H+ [extracellular space] + hexadecenoate [extracellular space] → PPi [cytosol] + H+ [cytosol] + AMP [cytosol] + Hexadecenoyl-CoA [cytosol]. fatty-acid-CoA ligase (hexadecenoate transport via vectoral Co-A coupling) (EC 6.2.1.3), no gene assigned.
- ATP [cytosol] + CoA [cytosol] + H+ [extracellular space] + ocdca [extracellular space] → PPi [cytosol] + 2 H+ [cytosol] + AMP [cytosol] + strcoa [cytosol]. fatty-acid-CoA ligase (octadecanoate transport via vectoral Co-A coupling) (EC 6.2.1.3), no gene assigned.
- ATP [cytosol] + CoA [cytosol] + H+ [extracellular space] + octadecenoate [extracellular space] → PPi [cytosol] + H+ [cytosol] + AMP [cytosol] + Octadecenoyl-CoA [cytosol]. fatty-acid-CoA ligase (octadecenoate transport via vectoral Co-A coupling) (EC 6.2.1.3), no gene assigned.
- ATP [cytosol] + CoA [cytosol] + H+ [extracellular space] + Hexanoate [extracellular space] → PPi [cytosol] + 2 H+ [cytosol] + AMP [cytosol] + Hexanoyl-CoA [cytosol]. fatty-acid-CoA ligase (hexanoate transport via vectoral Co-A coupling) (EC 6.2.1.3), no gene assigned.
- ATP [cytosol] + CoA [cytosol] + H+ [extracellular space] + octanoate [extracellular space] → PPi [cytosol] + 2 H+ [cytosol] + AMP [cytosol] + Octanoyl-CoA [cytosol]. fatty-acid-CoA ligase (octanoate transport via vectoral Co-A coupling) (EC 6.2.1.3), no gene assigned.
- ATP + CoA + octadecynoate → PPi + AMP + Octadecynoyl-CoA in the cytosol. fatty-acid--CoA ligase (octadecynoate) (EC 6.2.1.3), no gene assigned.
- H2O + Octadecanoyl-ACP → H+ + ACP + ocdca in the cytosol. fatty-acyl-ACP hydrolase (EC 3.1.2.14), no gene assigned.
- ATP + CoA + ocdca → PPi + H+ + AMP + strcoa in the cytosol. acyl-coenzyme A ligase (EC 6.2.1.3), no gene assigned.
- ATP + CoA + Fatty acid (Iso-C16:1) ⇌ PPi + H+ + AMP + Iso-C16:1 CoA in the cytosol. fatty-acid--CoA ligase (Iso-C16:1) (EC 6.2.1.3), no gene assigned.
- ATP + CoA + Fatty acid (Anteiso-C17:1) ⇌ PPi + H+ + AMP + Anteiso-C17:1 CoA in the cytosol. fatty-acid--CoA ligase (anteiso-C17:1) (EC 6.2.1.3), no gene assigned.
- ATP + CoA + Fatty acid (Iso-C17:1) ⇌ PPi + H+ + AMP + Iso-C17:1 CoA in the cytosol. fatty-acid--CoA ligase (Iso-C17:1) (EC 6.2.1.3), no gene assigned.
- ATP + CoA + fa1 → PPi + AMP + Iso-C14:0 CoA in the cytosol. fatty-acid--CoA ligase (Iso-C14:0) (EC 6.2.1.3), no gene assigned.
- ATP + CoA + fa4 → PPi + AMP + Anteiso-C15:0 CoA in the cytosol. fatty-acid--CoA ligase (anteiso-C15:0) (EC 6.2.1.3), no gene assigned.
- ATP + CoA + fa3 → PPi + AMP + Iso-C15:0 CoA in the cytosol. fatty-acid--CoA ligase (Iso-C15:0) (EC 6.2.1.3), no gene assigned.
- ATP + CoA + fa6 → PPi + AMP + Iso-C16:0 CoA in the cytosol. fatty-acid--CoA ligase (Iso-C16:0) (EC 6.2.1.3), no gene assigned.
- ATP + CoA + fa11 → PPi + AMP + Iso-C17:0 CoA in the cytosol. fatty-acid--CoA ligase (Iso-C17:0) (EC 6.2.1.3), no gene assigned.
- ATP + CoA + Oleate → PPi + H+ + AMP + cis-octadec-9-enoyl-coa in the cytosol. acyl coa transferase (c18:1(c9)) (EC 6.2.1.3), no gene assigned.
- 12 H+ + 8 NADPH + 4 Malonyl-acyl-carrierprotein- + Iso-C6:0 ACP → 4 H2O + 4 CO2 + 8 NADP + 4 ACP + Iso-C14:0 ACP in the cytosol. b-ketoacyl synthetase (Iso-C14:0) (EC 2.3.1.179, 2.3.1.41), encoded by NZ_CP004387_1_1880070_1881305 or NZ_CP004387_1_2795694_2796902.
- 12 H+ + 8 NADPH + 4 Malonyl-acyl-carrierprotein- + Iso-C7:0 ACP → 4 H2O + 4 CO2 + 8 NADP + 4 ACP + iso-C15:0 ACP in the cytosol. b-ketoacyl synthetase (Iso-C15:0) (EC 2.3.1.179, 2.3.1.41), encoded by NZ_CP004387_1_1880070_1881305 or NZ_CP004387_1_2795694_2796902.
- 15 H+ + 10 NADPH + 5 Malonyl-acyl-carrierprotein- + Fatty Acid (n-C5:0 ACP) → 5 H2O + 5 CO2 + 10 NADP + 5 ACP + pentadecanoyl-ACP (n-C15:0ACP) in the cytosol. b-ketoacyl synthetase (C15:0) (EC 2.3.1.179, 2.3.1.41), encoded by NZ_CP004387_1_1880070_1881305 or NZ_CP004387_1_2795694_2796902.
- 15 H+ + 10 NADPH + 5 Malonyl-acyl-carrierprotein- + Iso-C6:0 ACP → 5 H2O + 5 CO2 + 10 NADP + 5 ACP + Iso-C16:0 ACP in the cytosol. b-ketoacyl synthetase (Iso-C16:0) (EC 2.3.1.179, 2.3.1.41), encoded by NZ_CP004387_1_1880070_1881305 or NZ_CP004387_1_2795694_2796902.
- 18 H+ + 12 NADPH + 6 Malonyl-acyl-carrierprotein- + Fatty Acid (n-C5:0 ACP) → 6 H2O + 6 CO2 + 12 NADP + 6 ACP + heptadecanoyl-ACP (n-C17:0ACP) in the cytosol. b-ketoacyl synthetase (C17:0) (EC 2.3.1.179, 2.3.1.41), encoded by NZ_CP004387_1_1880070_1881305 or NZ_CP004387_1_2795694_2796902.
- H+ + Malonyl-acyl-carrierprotein- → CO2 + Acetyl-ACP in the cytosol. MALONYL-ACPDECARBOX-RXN (EC 2.3.1.179, 2.3.1.41), encoded by NZ_CP004387_1_1880070_1881305 or NZ_CP004387_1_2795694_2796902.
- H+ + Malonyl-acyl-carrierprotein- + Acetyl-ACP → CO2 + Acetoacetyl-ACP + ACP in the cytosol. Acyl-[acyl-carrier-protein]:malonyl-[acyl-carrier-protein] C-acyltransferase (decarboxylating) (EC 2.3.1.86), encoded by NZ_CP004387_1_1498145_1499656 or NZ_CP004387_1_1880070_1881305 or NZ_CP004387_1_2578796_2577306 or NZ_CP004387_1_2795694_2796902 or NZ_CP004387_1_4140380_4138749.
- H2O + Stearoyl-[acyl-carrier protein] → H+ + ACP + ocdca in the cytosol. RXN-9548 (EC 3.1.2.14), no gene assigned.

Genes: NZ_CP004387_1_2736362_2735931, NZ_CP004387_1_2795094_2795603, NZ_CP004387_1_1498145_1499656, NZ_CP004387_1_2578796_2577306, NZ_CP004387_1_4140380_4138749, NZ_CP004387_1_1878722_1879459, NZ_CP004387_1_1880070_1881305, NZ_CP004387_1_2795694_2796902, NZ_CP004387_1_391663_389438, NZ_CP004387_1_515830_513470